One subsystem of Fischerella-sp-NIES-3754 (paromita98/RECONSTRUCTION-OF-GENOME-SCALE-METABOLIC-MODEL), a genome-scale metabolic model of an organism or community that the file does not name: 51 reactions and 9 genes.

reaction | equation | compartment | EC | gene rule | PMID
2,5-dioxopentanoate:NADP+ 5-oxidoreductase | H2O + NADP + 2,5-Dioxopentanoate <-> 2 H+ + 2-Oxoglutarate + NADPH | cytosol | 1.2.1.26 | NZ_AP017305_1_109127_107763 or NZ_AP017305_1_1502088_1500733 or NZ_AP017305_1_2874646_2876088 or NZ_AP017305_1_5547849_5546341 or NZ_AP017305_1_5583304_5581871 | -
Acetaldehyde:NAD+ oxidoreductase | H2O + NAD + Acetaldehyde -> 2 H+ + NADH + Acetate | cytosol | 1.2.1.3, 1.1.1.70 | NZ_AP017305_1_109127_107772 or NZ_AP017305_1_1502088_1500733 or NZ_AP017305_1_2874649_2876100 or NZ_AP017305_1_5547849_5546341 or NZ_AP017305_1_5583298_5581862 | -
S-Adenosyl-L-methionine:catechol O-methyltransferase | S-Adenosyl-L-methionine + Catechol <-> H+ + S-Adenosyl-homocysteine + Guaiacol | cytosol | 2.1.1.6 | - | -
S-Adenosyl-L-methionine:catechol O-methyltransferase | S-Adenosyl-L-methionine + Arterenol <-> H+ + S-Adenosyl-homocysteine + L-Normetanephrine | cytosol | 2.1.1.6 | - | -
S-Adenosyl-L-methionine:catechol O-methyltransferase | S-Adenosyl-L-methionine + L-Adrenaline <-> H+ + S-Adenosyl-homocysteine + L-Metanephrine | cytosol | 2.1.1.6 | - | -
S-Adenosyl-L-methionine:catechol O-methyltransferase | S-Adenosyl-L-methionine + Homoprotocatechuate <-> H+ + S-Adenosyl-homocysteine + Homovanillate | cytosol | 2.1.1.6 | - | -
S-Adenosyl-L-methionine:catechol O-methyltransferase | S-Adenosyl-L-methionine + Dopamine <-> H+ + S-Adenosyl-homocysteine + 3-Methoxytyramine | cytosol | 2.1.1.6 | - | -
S-adenosyl-L-methionine:2-Hydroxyestrone O-methyltransferase | S-Adenosyl-L-methionine + 2-Hydroxyestrone <-> H+ + S-Adenosyl-homocysteine + 2-Methoxyestrone | cytosol | 2.1.1.6 | - | -
rxn03260 | S-Adenosyl-L-methionine + 2-OH-Estradiol <-> H+ + S-Adenosyl-homocysteine + 2-Methoxyestradiol-17beta | cytosol | 2.1.1.6 | - | -
S-Adenosyl-L-methionine:catechol O-methyltransferase | S-Adenosyl-L-methionine + 3,4-Dihydroxyphenylethyleneglycol <-> H+ + S-Adenosyl-homocysteine + 3-Methoxy-4-hydroxyphenylethyleneglycol | cytosol | 2.1.1.6 | - | -
S-Adenosyl-L-methionine:catechol O-methyltransferase | S-Adenosyl-L-methionine + Dihydroxymandelic acid <-> H+ + S-Adenosyl-homocysteine + Vanillylmandelic acid | cytosol | 2.1.1.6 | - | -
3-Methoxy-4-hydroxyphenylglycolaldehyde:NAD+ oxidoreductase | H2O + NAD + 3-Methoxy-4-hydroxyphenylglycolaldehyde <-> 2 H+ + NADH + Vanillylmandelic acid | cytosol | 1.2.1.3, 1.1.1.70 | NZ_AP017305_1_109127_107772 or NZ_AP017305_1_1502088_1500733 or NZ_AP017305_1_2874649_2876100 or NZ_AP017305_1_5547849_5546341 or NZ_AP017305_1_5583298_5581862 | -
3-Methoxytyramine:oxygen oxidoreductase (deaminating) (copper-containing) | H2O + O2 + 3-Methoxytyramine -> H2O2 + NH3 + 3-Methoxy-4-hydroxyphenylacetaldehyde | cytosol | 1.4.3.4, 1.4.3.9 | - | -
L-Metanephrine:oxygen oxidoreductase (deaminating) (flavin-containing) | H2O + O2 + L-Metanephrine -> H2O2 + Methanamine + 3-Methoxy-4-hydroxyphenylglycolaldehyde | cytosol | 1.4.3.4, 1.4.3.9 | - | -
L-Normetanephrine:oxygen oxidoreductase (deaminating) (copper-containing) | H2O + O2 + L-Normetanephrine -> H2O2 + NH3 + 3-Methoxy-4-hydroxyphenylglycolaldehyde | cytosol | 1.4.3.4, 1.4.3.9 | - | -
3-aminopropanal:NAD+ oxidoreductase | 2 H+ + NADH + beta-Alanine <-> H2O + NAD + 3-Aminopropanal | cytosol | 1.2.1.3, 1.1.1.70 | NZ_AP017305_1_109127_107772 or NZ_AP017305_1_1502088_1500733 or NZ_AP017305_1_2874649_2876100 or NZ_AP017305_1_5547849_5546341 or NZ_AP017305_1_5583298_5581862 | -
D-Glyceraldehyde:NAD+ oxidoreductase | H2O + NAD + D-Glyceraldehyde -> 2 H+ + NADH + Glycerate | cytosol | 1.2.1.3, 1.1.1.70 | NZ_AP017305_1_109127_107772 or NZ_AP017305_1_1502088_1500733 or NZ_AP017305_1_2874649_2876100 or NZ_AP017305_1_5547849_5546341 or NZ_AP017305_1_5583304_5581871 | -
4-Aminobutyraldehyde:NAD+ oxidoreductase | H2O + NADP + 4-Aminobutanal -> 2 H+ + NADPH + GABA | cytosol | 1.2.1.3, 1.1.1.70 | NZ_AP017305_1_109127_107772 or NZ_AP017305_1_1502088_1500733 or NZ_AP017305_1_2874649_2876100 or NZ_AP017305_1_5547849_5546341 or NZ_AP017305_1_5583304_5581871 | -
Tryptamine:oxygen oxidoreductase(deaminating)(flavin-containing) | H2O + O2 + Tryptamine -> H2O2 + NH3 + Indoleacetaldehyde | cytosol | 1.4.3.4, 1.4.3.9 | - | -
Indole-3-acetaldehyde:NAD+ oxidoreductase | H2O + NAD + Indoleacetaldehyde <-> 2 H+ + NADH + Indoleacetate | cytosol | 1.2.1.3, 1.1.1.70 | NZ_AP017305_1_109127_107772 or NZ_AP017305_1_1502088_1500733 or NZ_AP017305_1_2874649_2876100 or NZ_AP017305_1_5547849_5546341 or NZ_AP017305_1_5583304_5581871 | -
Tyramine:oxygen oxidoreductase(deaminating)(flavin-containing) | H2O + O2 + Tyramine -> H2O2 + NH3 + 4-Hydroxyphenylacetaldehyde | cytosol | 1.4.3.4, 1.4.3.9 | - | -
Aminoacetone:oxygen oxidoreductase(deaminating)(flavin-containing) | H2O + O2 + Aminoacetone -> H2O2 + NH3 + 2-Oxopropanal | cytosol | 1.4.3.4, 1.4.3.9 | - | -
4-[(1R)-2-Amino-1-hydroxyethyl]-1,2-benzenediol:oxygen oxidoreductase(deaminating)(flavin-containing) | H2O + O2 + Arterenol -> H2O2 + NH3 + 3,4-Dihydroxymandelaldehyde | cytosol | 1.4.3.4, 1.4.3.9 | - | -
3,4-Dihydroxymandelaldehyde:NAD+ oxidoreductase | H2O + NAD + 3,4-Dihydroxymandelaldehyde <-> 2 H+ + NADH + Dihydroxymandelic acid | cytosol | 1.2.1.3, 1.1.1.70 | NZ_AP017305_1_109127_107772 or NZ_AP017305_1_1502088_1500733 or NZ_AP017305_1_2874649_2876100 or NZ_AP017305_1_5547849_5546341 or NZ_AP017305_1_5583298_5581862 | -
4-aminobutanal:NAD+ 1-oxidoreductase | H2O + NAD + 4-Aminobutanal -> 2 H+ + NADH + GABA | cytosol | 1.2.1.3, 1.1.1.70 | NZ_AP017305_1_109127_107772 or NZ_AP017305_1_1502088_1500733 or NZ_AP017305_1_2874649_2876100 or NZ_AP017305_1_5547849_5546341 or NZ_AP017305_1_5583304_5581871 | -
Phenethylamine:oxygen oxidoreductase (deaminating) | H2O + O2 + Phenethylamine -> H2O2 + NH3 + alpha-Tolualdehyde | cytosol | 1.4.3.4, 1.4.3.9 | - | -
5-Hydroxytryptamine:oxygen oxidoreductase(deaminating)(flavin-containing) | H2O + O2 + Serotonin -> H2O2 + NH3 + 5-Hydroxyindoleacetaldehyde | cytosol | 1.4.3.4, 1.4.3.9 | - | -
5-Hydroxyindoleacetaldehyde:NAD+ oxidoreductase | H2O + NAD + 5-Hydroxyindoleacetaldehyde <-> 2 H+ + NADH + 5-Hydroxyindoleacetate | cytosol | 1.2.1.3, 1.1.1.70 | NZ_AP017305_1_109127_107772 or NZ_AP017305_1_1502088_1500733 or NZ_AP017305_1_2874649_2876100 or NZ_AP017305_1_5547849_5546341 or NZ_AP017305_1_5583304_5581871 | -
4-[(1R)-1-Hydroxy-2-(methylamino)ethyl]-1,2-benzenediol:oxygen oxidoreductase(deaminating)(flavin-containing) | H2O + O2 + L-Adrenaline -> H2O2 + 3,4-Dihydroxymandelaldehyde + Methanamine | cytosol | 1.4.3.4, 1.4.3.9 | - | -
2-Propyn-1-al:NAD+ oxidoreductase | H2O + NAD + 2-Propyn-1-al <-> 2 H+ + NADH + Propynoate | cytosol | 1.2.1.3, 1.1.1.70 | NZ_AP017305_1_109127_107772 or NZ_AP017305_1_1502088_1500733 or NZ_AP017305_1_2874649_2876100 or NZ_AP017305_1_5547849_5546341 or NZ_AP017305_1_5583304_5581871 | -
D-Glucuronolactone:NAD+ oxidoreductase | 2 H2O + NAD + Glucurone -> 3 H+ + NADH + D-Glucarate | cytosol | 1.2.1.3, 1.1.1.70 | NZ_AP017305_1_109127_107772 or NZ_AP017305_1_1502088_1500733 or NZ_AP017305_1_2874649_2876100 or NZ_AP017305_1_5547849_5546341 or NZ_AP017305_1_5583304_5581871 | -
4-Trimethylammoniobutanal:NAD+ 1-oxidoreductase | H2O + NAD + 4-Trimethylammoniobutanal <-> 2 H+ + NADH + gamma-butyrobetaine | cytosol | 1.2.1.3, 1.1.1.70 | NZ_AP017305_1_109127_107763 or NZ_AP017305_1_1502088_1500733 or NZ_AP017305_1_2874649_2876100 or NZ_AP017305_1_5547849_5546341 or NZ_AP017305_1_5583298_5581862 | -
(S)-Methylmalonate semialdehyde:NAD+ oxidoreductase | H2O + NAD + 3-Oxo-2-methylpropanoate <-> 2 H+ + NADH + Methylmalonate | cytosol | 1.2.1.3, 1.1.1.70 | NZ_AP017305_1_109127_107772 or NZ_AP017305_1_1502088_1500733 or NZ_AP017305_1_2874649_2876100 or NZ_AP017305_1_5547849_5546341 or NZ_AP017305_1_5583304_5581871 | -
N-Acetylputrescine:oxygen oxidoreductase(deaminating)(flavin-containing) | H2O + O2 + N-Acetylputrescine -> H2O2 + NH3 + N4-Acetylaminobutanal | cytosol | 1.4.3.4, 1.4.3.9 | - | -
N4-Acetylaminobutanal:NAD+ oxidoreductase | H2O + NAD + N4-Acetylaminobutanal <-> 2 H+ + NADH + 4-Acetamidobutanoate | cytosol | 1.2.1.3, 1.1.1.70 | NZ_AP017305_1_109127_107772 or NZ_AP017305_1_1502088_1500733 or NZ_AP017305_1_2874649_2876100 or NZ_AP017305_1_5547849_5546341 or NZ_AP017305_1_5583304_5581871 | -
Imidazole acetaldehyde:NAD+ oxidoreductase | H2O + NAD + Imidazole acetaldehyde <-> 2 H+ + NADH + 4-Imidazoleacetate | cytosol | 1.2.1.3, 1.1.1.70 | NZ_AP017305_1_109127_107772 or NZ_AP017305_1_1502088_1500733 or NZ_AP017305_1_2874649_2876100 or NZ_AP017305_1_5547849_5546341 or NZ_AP017305_1_5583304_5581871 | -
4-(2-Aminoethyl)-1,2-benzenediol:oxygen oxidoreductase(deaminating)(flavin-containing) | H2O + O2 + Dopamine -> H2O2 + NH3 + Protocatechuatealdehyde | cytosol | 1.4.3.4, 1.4.3.9 | - | -
3,4-Dihydroxyphenylacetaldehyde:NAD+ oxidoreductase | H2O + NAD + Protocatechuatealdehyde <-> 2 H+ + NADH + Homoprotocatechuate | cytosol | 1.2.1.3, 1.1.1.70 | NZ_AP017305_1_109127_107772 or NZ_AP017305_1_1502088_1500733 or NZ_AP017305_1_2874649_2876100 or NZ_AP017305_1_5547849_5546341 or NZ_AP017305_1_5583292_5581853 | -
3alpha,7alpha-Dihydroxy-5beta-cholestan-26-al:NAD+ oxidoreductase | H2O + NAD + 3alpha,7alpha-Dihydroxy-5beta-cholestan-26-al <-> 2 H+ + NADH + 3alpha,7alpha-Dihydroxy-5beta-cholestanate | cytosol | 1.2.1.3, 1.1.1.70 | NZ_AP017305_1_109127_107772 or NZ_AP017305_1_1502088_1500733 or NZ_AP017305_1_2874649_2876100 or NZ_AP017305_1_5547849_5546341 or NZ_AP017305_1_5583304_5581871 | -
N-Methylhistamine:oxygen oxidoreductase (deaminating) (copper-containing) | H2O + O2 + 3-Methylhistamine -> H2O2 + NH3 + Methylimidazoleacetaldehyde | cytosol | 1.4.3.4, 1.4.3.9 | - | -
3-Hydroxykynurenamine:oxygen oxidoreductase(deaminating)(flavin-containing) | O2 + 3-Hydroxykynurenamine -> H2O2 + NH3 + Quinoline-4,8-diol | cytosol | 1.4.3.4, 1.4.3.9 | - | -
5-Hydroxykynurenamine:oxygen oxidoreductase(deaminating)(flavin-containing) | O2 + 5-Hydroxykynurenamine -> H2O2 + NH3 + Quinoline-4,6-diol | cytosol | 1.4.3.4, 1.4.3.9 | - | -
Chloroacetaldehyde:NAD+ oxidoreductase | H2O + NAD + 2-Chloroethanal <-> 2 H+ + NADH + Chloroacetic acid | cytosol | 1.2.1.3, 1.1.1.70 | NZ_AP017305_1_109127_107772 or NZ_AP017305_1_1502088_1500733 or NZ_AP017305_1_2874649_2876100 or NZ_AP017305_1_5547849_5546341 or NZ_AP017305_1_5583304_5581871 | -
Aldehyde:NAD+ oxidoreductase | H2O + NAD + Perillaldehyde <-> 2 H+ + NADH + Perillic acid | cytosol | 1.2.1.3, 1.1.1.70 | NZ_AP017305_1_109127_107772 or NZ_AP017305_1_1502088_1500733 or NZ_AP017305_1_2874649_2876100 or NZ_AP017305_1_5547849_5546341 or NZ_AP017305_1_5583304_5581871 | -
3'-Phosphoadenylylsulfate:phenol sulfotransferase | 3-phosphoadenylylsulfate + Phenol -> H+ + Adenosine 3-5-bisphosphate + Arylsulfate | cytosol | 2.8.2.1 | - | -
1-octanal dehydrogenase (NAD+) | H2O + NAD + octanal <-> 2 H+ + NADH + octanoate | cytosol | 1.2.1.3, 1.1.1.70 | NZ_AP017305_1_109127_107772 or NZ_AP017305_1_1502088_1500733 or NZ_AP017305_1_2874649_2876100 or NZ_AP017305_1_5547849_5546341 or NZ_AP017305_1_5583304_5581871 | -
fatty aldehyde dehydrogenase | H2O + NAD + 1-Octanal <-> 2 H+ + NADH + octanoate | cytosol | 1.2.1.3, 1.1.1.70 | NZ_AP017305_1_109127_107772 or NZ_AP017305_1_1502088_1500733 or NZ_AP017305_1_2874649_2876100 or NZ_AP017305_1_5547849_5546341 or NZ_AP017305_1_5583304_5581871 | -
didemethylcitalopram:oxygen oxidoreductase(deaminating)(flavin-containing) | H2O + O2 + Didemethylcitalopram -> H2O2 + NH3 + Citalopram aldehyde | cytosol | 1.4.3.4, 1.4.3.9 | - | -
Citalopram:oxygen oxidoreductase(deaminating)(flavin-containing) | H2O + O2 + Citalopram -> H2O2 + Citalopram aldehyde + (CH3)2NH | cytosol | 1.4.3.4, 1.4.3.9 | - | -
Demethylcitalopram:oxygen oxidoreductase(deaminating)(flavin-containing) | H2O + O2 + Demethylcitalopram -> H2O2 + Methanamine + Citalopram aldehyde | cytosol | 1.4.3.4, 1.4.3.9 | - | -
3-Butyn-1-al:NAD+ oxidoreductase | H2O + NAD + 3-Butyn-1-al <-> 2 H+ + NADH + 3-Butynoate | cytosol | 1.2.1.3, 1.1.1.70 | NZ_AP017305_1_109127_107772 or NZ_AP017305_1_1502088_1500733 or NZ_AP017305_1_2874649_2876100 or NZ_AP017305_1_5547849_5546341 or NZ_AP017305_1_5583304_5581871 | -

Genes: NZ_AP017305_1_109127_107763, NZ_AP017305_1_1502088_1500733, NZ_AP017305_1_2874646_2876088, NZ_AP017305_1_5547849_5546341, NZ_AP017305_1_5583304_5581871, NZ_AP017305_1_109127_107772, NZ_AP017305_1_2874649_2876100, NZ_AP017305_1_5583298_5581862, NZ_AP017305_1_5583292_5581853

Subsystem: dopamine degradation